Anaplerotic Reactions in Leminorella grimontii ATCC 33999 DSM 5078
Subsystem of EMBL GEMs Leminorella grimontii ATCC 33999 DSM 5078, a genome-scale metabolic model of Leminorella grimontii ATCC 33999 DSM 5078. It holds 6 reactions and 8 genes.
The model file names no subsystems; reactions are grouped by the subsystem or pathway that their identifiers have in BiGG, VMH, KEGG or MetaCyc, so a group may be only a fragment of its pathway.

reaction | equation | compartment | EC | gene rule | PMID
Malic enzyme (NAD) | L-Malate + NAD+ -> CO2 + NADH + Pyruvate | cytosol | 1.1.1.39 | WP_027272948.1 | -
Malic enzyme (NADP) | L-Malate + NADP+ -> CO2 + NADPH + Pyruvate | cytosol | 1.1.1.40 | WP_027275533.1 | -
Inorganic diphosphatase | H2O + Diphosphate -> H+ + 2 Phosphate | cytosol | 3.6.1.1 | WP_027273417.1 or WP_027273463.1 or WP_027275164.1 or WP_027276080.1 | -
Inorganic triphosphatase | H2O + Inorganic triphosphate -> H+ + Phosphate + Diphosphate | cytosol | 3.6.1.25 | WP_027273417.1 or WP_027273463.1 or WP_027275164.1 | -
Phosphoenolpyruvate carboxylase | CO2 + H2O + Phosphoenolpyruvate -> H+ + Oxaloacetate + Phosphate | cytosol | 4.1.1.31 | WP_027273645.1 | -
Phosphoenolpyruvate carboxykinase | ATP + Oxaloacetate -> ADP + CO2 + Phosphoenolpyruvate | cytosol | 4.1.1.49 | WP_027273518.1 | -

Genes: WP_027272948.1, WP_027275533.1, WP_027273417.1, WP_027273463.1, WP_027275164.1, WP_027276080.1, WP_027273645.1, WP_027273518.1